# De Novo Triacylglycerol Biosynthesis TG(16:1(9Z)/24:0/20:4(5Z,8Z,11Z,14Z)) (SMP0021290, PW022165)

Organism: Homo sapiens
Category: Metabolite Pathway / Metabolic

## Summary
A triglyceride (TG, triacylglycerol, TAG, or triacylglyceride) is an ester derived from glycerol and three fatty acids. Triglycerides are the main constituents of body fat in humans and other animals, as well as vegetable fat. They are also present in the blood to enable the bidirectional transference of adipose fat and blood glucose from the liver, and are a major component of human skin oils. (Wikipedia) De novo biosynthesis of triglycerides is also known as the phosphatidic acid pathway, and it is mainly associated with the liver and adipose tissue. All membrane-localized enzymes are coloured dark green in the image. First, dihydroxyacetone phosphate (or glycerone phosphate) from glycolysis is used by the cytosolic enzyme glycerol-3-phosphate dehydrogenase [NAD(+)] to synthesize sn-glycerol 3-phosphate. Second, the mitochondrial outer membrane enzyme glycerol-3-phosphate acyltransferase esterifies an acyl-group to the sn-1 position of sn-glycerol 3-phosphate to form 1-acyl-sn-glycerol 3-phosphate (lysophosphatidic acid or LPA). The next three steps are localized to the endoplasmic reticulum membrane. The enzyme 1-acyl-sn-glycerol-3-phosphate acyltransferase converts LPA into phosphatidic acid (1,2-diacyl-sn-glycerol 3-phosphate) by esterifying an acyl-group to the sn-2 position of the glycerol backbone. Next, magnesium-dependent phosphatidate phosphatase catalyzes the conversion of phosphatidic acid into diacylglycerol. Last, the enzyme diacylglycerol O-acyltransferase synthesizes triacylglycerol from diacylglycerol and a fatty acyl-CoA.

## Proteins
Glycerol-3-phosphate acyltransferase 1, mitochondrial (GPAM, Q9HCL2); Glycerol-3-phosphate dehydrogenase [NAD(+)], cytoplasmic (GPD1, P21695); 1-acyl-sn-glycerol-3-phosphate acyltransferase alpha (AGPAT1, Q99943); Diacylglycerol O-acyltransferase 1 (DGAT1, O75907); Phosphatidate phosphatase LPIN1 (LPIN1, Q14693)

## Metabolites
Arachidonyl-CoA; Coenzyme A; DG(16:1(9Z)/24:0/0:0); Dihydroxyacetone phosphate; Glycerol 3-phosphate; Hydrogen Ion; LPA(16:1(9Z)/0:0); NAD; NADH; PA(16:1(9Z)/24:0); Palmitoleyl-CoA; Phosphate; TG(16:1(9Z)/24:0/20:4(5Z,8Z,11Z,14Z)); Tetracosanoyl-CoA; Water

## Steps
1. NADH + Dihydroxyacetone phosphate + Hydrogen Ion => NAD + Glycerol 3-phosphate; catalyst: Glycerol-3-phosphate dehydrogenase [NAD(+)], cytoplasmic (GPD1)
2. Palmitoleyl-CoA + Glycerol 3-phosphate => Coenzyme A + LPA(16:1(9Z)/0:0); catalyst: Glycerol-3-phosphate acyltransferase 1, mitochondrial (GPAM)
3. Tetracosanoyl-CoA + LPA(16:1(9Z)/0:0) => Coenzyme A + PA(16:1(9Z)/24:0); catalyst: 1-acyl-sn-glycerol-3-phosphate acyltransferase alpha (AGPAT1)
4. Water + PA(16:1(9Z)/24:0) => DG(16:1(9Z)/24:0/0:0) + Phosphate; catalyst: Phosphatidate phosphatase LPIN1 (LPIN1)
5. DG(16:1(9Z)/24:0/0:0) + Arachidonyl-CoA => Coenzyme A + TG(16:1(9Z)/24:0/20:4(5Z,8Z,11Z,14Z)); catalyst: Diacylglycerol O-acyltransferase 1 (DGAT1)

## Linked pathways
Glycolysis via Dihydroxyacetone phosphate

## References
PMID 18238778, PMID 21873652, PMID 16214399, PMID 8944226, PMID 24549054, PMID 7772607, PMID 14702039, PMID 17974005